A KEGG organism pathway
Organism: Bacillus thuringiensis Bt407 (Prokaryotes > Bacteria > Bacilli > Bacillus)
The steps and any description are KEGG's general ones. This genome's genes are matched to them by orthology.

Reaction sequence 1
1. Malonyl-[acyl-carrier protein] => Malonyl-[acp] methyl ester. S-Adenosyl-L-methionine + Malonyl-[acyl-carrier protein] <=> S-Adenosyl-L-homocysteine + Malonyl-[acp] methyl ester (R09543, EC 2.1.1.197). Catalysed by malonyl-CoA O-methyltransferase: bioC (BTB_c42520).
2. Malonyl-[acp] methyl ester => 3-Ketoglutaryl-[acp] methyl ester. Malonyl-[acp] methyl ester + Malonyl-[acyl-carrier protein] <=> 3-Ketoglutaryl-[acp] methyl ester + CO2 + Acyl-carrier protein (R10115, EC 2.3.1.179). Catalysed by 3-oxoacyl-[acyl-carrier-protein] synthase II: fabF (BTB_c12280).
3. 3-Ketoglutaryl-[acp] methyl ester => 3-Hydroxyglutaryl-[acp] methyl ester. 3-Ketoglutaryl-[acp] methyl ester + NADPH + H+ <=> 3-Hydroxyglutaryl-[acp] methyl ester + NADP+ (R10116, EC 1.1.1.100). Catalysed by 3-oxoacyl-[acyl-carrier protein] reductase: BTB_c18260, BTB_c32630, BTB_c33850, fabG2 (BTB_c36310), fabG3 (BTB_c38580), fabG4 (BTB_c39770), ytkK (BTB_c47760).
4. 3-Hydroxyglutaryl-[acp] methyl ester => Enoylglutaryl-[acp] methyl ester. 3-Hydroxyglutaryl-[acp] methyl ester <=> Enoylglutaryl-[acp] methyl ester + H2O (R10117, EC 4.2.1.59). Catalysed by 3-hydroxyacyl-[acyl-carrier-protein] dehydratase: BTB_c30180, fabZ (BTB_c54810).
5. Enoylglutaryl-[acp] methyl ester => Glutaryl-[acp] methyl ester. Enoylglutaryl-[acp] methyl ester + NADPH + H+ <=> Glutaryl-[acp] methyl ester + NADP+ (R10118, EC 1.3.1.10). Catalysed by enoyl-[acyl-carrier protein] reductase I: fabI (BTB_c12690).
6. Glutaryl-[acp] methyl ester => 3-Ketopimeloyl-[acp] methyl ester. Glutaryl-[acp] methyl ester + Malonyl-[acyl-carrier protein] <=> 3-Ketopimeloyl-[acp] methyl ester + CO2 + Acyl-carrier protein (R10119, EC 2.3.1.179). Catalysed by 3-oxoacyl-[acyl-carrier-protein] synthase II: fabF.
7. 3-Ketopimeloyl-[acp] methyl ester => 3-Hydroxypimeloyl-[acp] methyl ester. 3-Ketopimeloyl-[acp] methyl ester + NADPH + H+ <=> 3-Hydroxypimeloyl-[acp] methyl ester + NADP+ (R10120, EC 1.1.1.100). Catalysed by 3-oxoacyl-[acyl-carrier protein] reductase: BTB_c18260, BTB_c32630, BTB_c33850, fabG2, fabG3, fabG4, ytkK.
8. 3-Hydroxypimeloyl-[acp] methyl ester => Enoylpimeloyl-[acp] methyl ester. 3-Hydroxypimeloyl-[acp] methyl ester <=> Enoylpimeloyl-[acp] methyl ester + H2O (R10121, EC 4.2.1.59). Catalysed by 3-hydroxyacyl-[acyl-carrier-protein] dehydratase: BTB_c30180, fabZ.
9. Enoylpimeloyl-[acp] methyl ester => Pimeloyl-[acyl-carrier protein] methyl ester. Enoylpimeloyl-[acp] methyl ester + NADPH + H+ <=> Pimeloyl-[acyl-carrier protein] methyl ester + NADP+ (R10122, EC 1.3.1.10). Catalysed by enoyl-[acyl-carrier protein] reductase I: fabI.
10. Pimeloyl-[acyl-carrier protein] methyl ester => Pimeloyl-[acyl-carrier protein]. Pimeloyl-[acyl-carrier protein] methyl ester + H2O <=> Pimeloyl-[acyl-carrier protein] + Methanol (R09725, EC 3.1.1.85). Catalysed by pimeloyl-[acyl-carrier protein] methyl ester esterase: BTB_c42530.

Reaction sequence 2
1. Pimeloyl-[acyl-carrier protein] => 8-Amino-7-oxononanoate. Pimeloyl-[acyl-carrier protein] + L-Alanine <=> 8-Amino-7-oxononanoate + Acyl-carrier protein + CO2 (R10124, EC 2.3.1.47). Catalysed by 8-amino-7-oxononanoate synthase: bioF (BTB_c42540).
2. New starting compound: Pimeloyl-CoA => 8-Amino-7-oxononanoate. Pimeloyl-CoA + L-Alanine <=> 8-Amino-7-oxononanoate + CoA + CO2 (R03210, EC 2.3.1.47). Catalysed by 8-amino-7-oxononanoate synthase: bioF.
3. 8-Amino-7-oxononanoate => 7,8-Diaminononanoate. S-Adenosyl-L-methionine + 8-Amino-7-oxononanoate <=> S-Adenosyl-4-methylthio-2-oxobutanoate + 7,8-Diaminononanoate (R03231, EC 2.6.1.62). Catalysed by adenosylmethionine---8-amino-7-oxononanoate aminotransferase: bioA (BTB_c42560).
4. 7,8-Diaminononanoate => Dethiobiotin. ATP + 7,8-Diaminononanoate + CO2 <=> ADP + Orthophosphate + Dethiobiotin (R03182, EC 6.3.3.3). Catalysed by dethiobiotin synthetase: bioD (BTB_c42550).
5. Dethiobiotin => Biotin. Dethiobiotin + Sulfur donor + 2 S-Adenosyl-L-methionine + 2 e- + 2 H+ <=> Biotin + 2 L-Methionine + 2 5'-Deoxyadenosine (R01078, EC 2.8.1.6). Catalysed by biotin synthase: bioB (BTB_c42510).

Further reactions
* 8-Amino-7-(carboxyamino)nonanoate => Dethiobiotin. 8-Amino-7-(carboxyamino)nonanoate + ATP <=> Dethiobiotin + ADP + Orthophosphate (R12934, EC 6.3.3.3). Catalysed by dethiobiotin synthetase: bioD.
* Biotin => Biotinyl-5'-AMP. ATP + Biotin <=> Diphosphate + Biotinyl-5'-AMP (R01074, EC 6.3.4.15). Catalysed by BirA family transcriptional regulator, biotin operon repressor / biotin---[acetyl-CoA-carboxylase] ligase: birA (BTB_c15780).
* Biotinyl-5'-AMP => Holo-[carboxylase]. Biotinyl-5'-AMP + Apo-[carboxylase] <=> AMP + Holo-[carboxylase] (R05145, EC 6.3.4.15). Catalysed by BirA family transcriptional regulator, biotin operon repressor / biotin---[acetyl-CoA-carboxylase] ligase: birA.

The pathway described above: Biotin metabolism - Bacillus thuringiensis Bt407
KEGG pathway btg00780
Class: Metabolism > Metabolism of cofactors and vitamins

Modules complete in this genome
* Biotin biosynthesis, pimeloyl-ACP/CoA => biotin (M00123)
* Pimeloyl-ACP biosynthesis, BioC-BioH pathway, malonyl-ACP => pimeloyl-ACP (M00572)
